Organism: Homo sapiens
Category: Metabolic

## Reactions
1. NADH + Dihydroxyacetone phosphate + Hydrogen Ion => NAD + Glycerol 3-phosphate; catalysed by Glycerol-3-phosphate dehydrogenase [NAD(+)], cytoplasmic (GPD1)
2. Meadoyl-CoA + Glycerol 3-phosphate => Coenzyme A + LPA(20:3(5Z,8Z,11Z)/0:0); catalysed by Glycerol-3-phosphate acyltransferase 1, mitochondrial (GPAM)
3. LPA(20:3(5Z,8Z,11Z)/0:0) + Stearidonoyl-CoA => Coenzyme A + PA(20:3(5Z,8Z,11Z)/18:4(6Z,9Z,12Z,15Z)); catalysed by 1-acyl-sn-glycerol-3-phosphate acyltransferase alpha (AGPAT1)
4. Water + PA(20:3(5Z,8Z,11Z)/18:4(6Z,9Z,12Z,15Z)) => DG(20:3(5Z,8Z,11Z)/18:4(6Z,9Z,12Z,15Z)/0:0) + Phosphate; catalysed by Phosphatidate phosphatase LPIN1 (LPIN1)
5. DG(20:3(5Z,8Z,11Z)/18:4(6Z,9Z,12Z,15Z)/0:0) + Stearidonoyl-CoA => Coenzyme A + TG(20:3(5Z,8Z,11Z)/18:4(6Z,9Z,12Z,15Z)/18:4(6Z,9Z,12Z,15Z)); catalysed by Diacylglycerol O-acyltransferase 1 (DGAT1)

## Linked pathways
Glycolysis via Dihydroxyacetone phosphate

## Proteins
Glycerol-3-phosphate acyltransferase 1, mitochondrial (GPAM, Q9HCL2); Glycerol-3-phosphate dehydrogenase [NAD(+)], cytoplasmic (GPD1, P21695); 1-acyl-sn-glycerol-3-phosphate acyltransferase alpha (AGPAT1, Q99943); Diacylglycerol O-acyltransferase 1 (DGAT1, O75907); Phosphatidate phosphatase LPIN1 (LPIN1, Q14693)

## Metabolites
Coenzyme A; DG(20:3(5Z,8Z,11Z)/18:4(6Z,9Z,12Z,15Z)/0:0); Dihydroxyacetone phosphate; Glycerol 3-phosphate; Hydrogen Ion; LPA(20:3(5Z,8Z,11Z)/0:0); Meadoyl-CoA; NAD; NADH; PA(20:3(5Z,8Z,11Z)/18:4(6Z,9Z,12Z,15Z)); Phosphate; Stearidonoyl-CoA; TG(20:3(5Z,8Z,11Z)/18:4(6Z,9Z,12Z,15Z)/18:4(6Z,9Z,12Z,15Z)); Water

## Summary
A triglyceride (TG, triacylglycerol, TAG, or triacylglyceride) is an ester derived from glycerol and three fatty acids. Triglycerides are the main constituents of body fat in humans and other animals, as well as vegetable fat. They are also present in the blood to enable the bidirectional transference of adipose fat and blood glucose from the liver, and are a major component of human skin oils. (Wikipedia) De novo biosynthesis of triglycerides is also known as the phosphatidic acid pathway, and it is mainly associated with the liver and adipose tissue. All membrane-localized enzymes are coloured dark green in the image. First, dihydroxyacetone phosphate (or glycerone phosphate) from glycolysis is used by the cytosolic enzyme glycerol-3-phosphate dehydrogenase [NAD(+)] to synthesize sn-glycerol 3-phosphate. Second, the mitochondrial outer membrane enzyme glycerol-3-phosphate acyltransferase esterifies an acyl-group to the sn-1 position of sn-glycerol 3-phosphate to form 1-acyl-sn-glycerol 3-phosphate (lysophosphatidic acid or LPA). The next three steps are localized to the endoplasmic reticulum membrane. The enzyme 1-acyl-sn-glycerol-3-phosphate acyltransferase converts LPA into phosphatidic acid (1,2-diacyl-sn-glycerol 3-phosphate) by esterifying an acyl-group to the sn-2 position of the glycerol backbone. Next, magnesium-dependent phosphatidate phosphatase catalyzes the conversion of phosphatidic acid into diacylglycerol. Last, the enzyme diacylglycerol O-acyltransferase synthesizes triacylglycerol from diacylglycerol and a fatty acyl-CoA.

## References
PMID 18238778, PMID 21873652, PMID 16214399, PMID 8944226, PMID 24549054, PMID 7772607, PMID 14702039, PMID 17974005

Pathway: De Novo Triacylglycerol Biosynthesis TG(20:3(5Z,8Z,11Z)/18:4(6Z,9Z,12Z,15Z)/18:4(6Z,9Z,12Z,15Z)) (SMP0023334, PW024209)